Vitamin B12 metabolism in Acinetobacter baumannii AB 2009 04 01 7
Subsystem of AGORA2 Acinetobacter baumannii AB 2009 04 01 7, a genome-scale metabolic model of Acinetobacter baumannii AB 2009 04 01 7, version 2.01. It holds 13 reactions and 8 genes.

reaction | equation | compartment | EC | gene rule | PMID
Cobinamide adenyltransferase | ATP + Cobinamide + proton <=> Adenosyl cobinamide + triphosphate(5-) | cytosol | 2.5.1.17 | - | -
Adenosyl cobinamide kinase | Adenosyl cobinamide + ATP => Adenosyl cobinamide phosphate + ADP + proton | cytosol | 2.7.1.156 | B759_RS0109810 | -
Adenosyl cobinamide phosphate guanyltransferase | Adenosyl cobinamide phosphate + GTP + proton => Adenosine-GDP-cobinamide + Diphosphate | cytosol | 2.7.1.156 | 1221263.3.1910_35.peg | -
Adenosylcobalamin 5-phosphate synthase | Adenosine-GDP-cobinamide + N1-(alpha-D-ribosyl)-5,6-dimethylbenzimidazole => Adenosylcobalamin + GMP + proton | cytosol | 3.1.3.73 | 1221263.3.1905_38.peg | -
Adenosyl cobinamide kinase (GTP) | Adenosyl cobinamide + GTP => Adenosyl cobinamide phosphate + GDP + proton | cytosol | 2.7.1.156 | B759_RS0109810 | -
Oxygen Independent coproporphyrinogen-III oxidase | 2 S-Adenosyl-L-methionine + Coproporphyrinogen III => 2 Carbon dioxide + 2 5-Deoxyadenosine + 2 L-methionine + Protoporphyrinogen IX | cytosol | 1.3.99.22 | - | -
protoporphyrinogen oxidase (anaerobic) | 3 Fumarate + Protoporphyrinogen IX => Protoporphyrin + 3 Succinate | cytosol | 1.3.3.4 | - | -
cob(I)yrinic acid a,c-diamide adenosyltransferase | ATP + Cob(I)yrinate a,c diamide + proton => Adenosyl cobyrinate diamide + triphosphate(5-) | cytosol | 2.5.1.17 | 1221263.3.1676_30.peg | -
alpha-ribazole 5-phosphate phosphatase | N1-(5-Phospho-alpha-D-ribosyl)-5,6-dimethylbenzimidazole + Water => hydrogenphosphate + N1-(alpha-D-ribosyl)-5,6-dimethylbenzimidazole | cytosol | 3.1.3.- | B759_RS0109800 | -
S adenosyl L methionine uroporphyrinogen III C methyltransferase | S-Adenosyl-L-methionine + Uroporphyrinogen III <=> S-Adenosyl-L-homocysteine + proton + Precorrin 1 | cytosol | - | B759_RS0100465 | -
S adenosyl L methionine precorrin 1 C methyltransferase | S-Adenosyl-L-methionine + Precorrin 1 <=> S-Adenosyl-L-homocysteine + dihydrosirohydrochlorin | cytosol | - | B759_RS0100465 | -
sirohydrochlorin dehydrogenase (NAD) | dihydrosirohydrochlorin + Nicotinamide adenine dinucleotide => proton + Nicotinamide adenine dinucleotide - reduced + sirohydrochlorin | cytosol | 1.3.1.76, 2.1.1.107 | 1221263.3.55_1_2.peg or 1221263.3.55_1_2.peg or 1221263.3.85_1_2.peg or 1221263.3.85_1_2.peg | -
sirohydrochlorin ferrochelatase | Fe2+ + sirohydrochlorin => 3 proton + Siroheme | cytosol | 2.1.1.107, 1.3.1.76, 4.99.1.4 | B759_RS0100465 | -